adipate biosynthesis in an organism or community that the file does not name
Subsystem of Andres (Talon-Jost/SynCom), a genome-scale metabolic model of an organism or community that the file does not name. It holds 44 reactions and 7 genes.

- ATP + CoA + Succinate <-> Phosphate + ADP + Succinyl-CoA in the cytosol. Succinate:CoA ligase (ADP-forming) (EC 6.2.1.5), encoded by gnl_DSMZ_unitig_0_quiver_consensus_1891498_1892661 and gnl_DSMZ_unitig_0_quiver_consensus_1892664_1893524.
- CoA + 3-Oxoadipyl-CoA -> Acetyl-CoA + Succinyl-CoA in the cytosol. Succinyl-CoA:acetyl-CoA C-acyltransferase (EC 2.3.1.16), encoded by gnl_DSMZ_unitig_0_quiver_consensus_3199167_3200423.
- NAD + (S)-3-Hydroxybutyryl-CoA <-> H+ + NADH + Acetoacetyl-CoA in the cytosol. (S)-3-Hydroxybutanoyl-CoA:NAD+ oxidoreductase (EC 1.1.1.35), encoded by gnl_DSMZ_unitig_0_quiver_consensus_2001733_2003865 or gnl_DSMZ_unitig_0_quiver_consensus_2122759_2124903.
- H+ + ATP + CoA + Itaconate <-> Phosphate + ADP + Itaconyl-CoA in the cytosol. Itaconate:CoA ligase (ADP-forming) (EC 6.2.1.5), encoded by gnl_DSMZ_unitig_0_quiver_consensus_1891498_1892661 and gnl_DSMZ_unitig_0_quiver_consensus_1892664_1893524.
- 3-Hydroxypropanoyl-CoA <-> H2O + Acrylyl-CoA in the cytosol. 3-Hydroxypropionyl-CoA hydro-lyase (EC 4.2.1.17), encoded by gnl_DSMZ_unitig_0_quiver_consensus_2001733_2003865 or gnl_DSMZ_unitig_0_quiver_consensus_2122759_2124903 or gnl_DSMZ_unitig_0_quiver_consensus_2864392_2865180.
- 3-Hydroxyisovaleryl-CoA <-> H2O + H+ + Dimethylacryloyl-CoA in the cytosol. 3-Hydroxyisopentyl-CoA hydro-lyase (EC 4.2.1.17), encoded by gnl_DSMZ_unitig_0_quiver_consensus_2001733_2003865 or gnl_DSMZ_unitig_0_quiver_consensus_2122759_2124903.
- (S)-3-Hydroxydodecanoyl-CoA <-> H2O + (2E)-Dodecenoyl-CoA in the cytosol. (S)-3-Hydroxydodecanoyl-CoA hydro-lyase (EC 4.2.1.74), encoded by gnl_DSMZ_unitig_0_quiver_consensus_2001733_2003865 or gnl_DSMZ_unitig_0_quiver_consensus_2122759_2124903.
- 2-methyl-3-hydroxy-butyryl-CoA <-> H2O + Tiglyl-CoA in the cytosol. (2S,3S)-3-Hydroxy-2-methylbutanoyl-CoA hydro-liase (EC 4.2.1.17), encoded by gnl_DSMZ_unitig_0_quiver_consensus_2001733_2003865 or gnl_DSMZ_unitig_0_quiver_consensus_2122759_2124903.
- H2O + H+ + Tiglyl-CoA <-> 3-Hydroxy-2-methyl-butyryl-CoA in the cytosol. Enoyl-CoA-hydratase-1 (EC 4.2.1.17), encoded by gnl_DSMZ_unitig_0_quiver_consensus_2001733_2003865 or gnl_DSMZ_unitig_0_quiver_consensus_2122759_2124903.
- H2O + Methacrylyl-CoA <-> (S)-3-Hydroxyisobutyryl-CoA in the cytosol. (S)-3-Hydroxyisobutyryl-CoA hydro-lyase (EC 4.2.1.17), encoded by gnl_DSMZ_unitig_0_quiver_consensus_2001733_2003865 or gnl_DSMZ_unitig_0_quiver_consensus_2122759_2124903.
- NAD + (S)-3-Hydroxyhexadecanoyl-CoA <-> H+ + NADH + 3-Oxopalmitoyl-CoA in the cytosol. (S)-3-Hydroxyhexadecanoyl-CoA:NAD+ oxidoreductase (EC 1.1.1.35), encoded by gnl_DSMZ_unitig_0_quiver_consensus_2001733_2003865 or gnl_DSMZ_unitig_0_quiver_consensus_2122759_2124903.
- (S)-3-Hydroxyhexadecanoyl-CoA <-> H2O + (2E)-Hexadecenoyl-CoA in the cytosol. (S)-3-Hydroxyhexadecanoyl-CoA hydro-lyase (EC 4.2.1.74), encoded by gnl_DSMZ_unitig_0_quiver_consensus_2001733_2003865 or gnl_DSMZ_unitig_0_quiver_consensus_2122759_2124903.
- NAD + (S)-3-Hydroxydodecanoyl-CoA <-> H+ + NADH + 3-Oxododecanoyl-CoA in the cytosol. (S)-3-Hydroxydodecanoyl-CoA:NAD+ oxidoreductase (EC 1.1.1.35), encoded by gnl_DSMZ_unitig_0_quiver_consensus_2001733_2003865 or gnl_DSMZ_unitig_0_quiver_consensus_2122759_2124903.
- NAD + (S)-Hydroxydecanoyl-CoA <-> H+ + NADH + 3-Oxodecanoyl-CoA in the cytosol. (S)-Hydroxydecanoyl-CoA:NAD+ oxidoreductase (EC 1.1.1.35), encoded by gnl_DSMZ_unitig_0_quiver_consensus_2001733_2003865 or gnl_DSMZ_unitig_0_quiver_consensus_2122759_2124903.
- (S)-Hydroxydecanoyl-CoA <-> H2O + (2E)-Decenoyl-CoA in the cytosol. (S)-Hydroxydecanoyl-CoA hydro-lyase (EC 4.2.1.74), encoded by gnl_DSMZ_unitig_0_quiver_consensus_2001733_2003865 or gnl_DSMZ_unitig_0_quiver_consensus_2122759_2124903.
- NAD + (S)-Hydroxyoctanoyl-CoA <-> H+ + NADH + 3-Oxooctanoyl-CoA in the cytosol. (S)-Hydroxyoctanoyl-CoA:NAD+ oxidoreductase (EC 1.1.1.35), encoded by gnl_DSMZ_unitig_0_quiver_consensus_2001733_2003865 or gnl_DSMZ_unitig_0_quiver_consensus_2122759_2124903.
- (S)-Hydroxyoctanoyl-CoA <-> H2O + (2E)-Octenoyl-CoA in the cytosol. (S)-Hydroxyoctanoyl-CoA hydro-lyase (EC 4.2.1.74), encoded by gnl_DSMZ_unitig_0_quiver_consensus_2001733_2003865 or gnl_DSMZ_unitig_0_quiver_consensus_2122759_2124903.
- NAD + (S)-Hydroxyhexanoyl-CoA <-> H+ + NADH + 3-Oxohexanoyl-CoA in the cytosol. (S)-Hydroxyhexanoyl-CoA:NAD+ oxidoreductase (EC 1.1.1.35), encoded by gnl_DSMZ_unitig_0_quiver_consensus_2001733_2003865 or gnl_DSMZ_unitig_0_quiver_consensus_2122759_2124903.
- (S)-Hydroxyhexanoyl-CoA <-> H2O + (2E)-Hexenoyl-CoA in the cytosol. (S)-Hydroxyhexanoyl-CoA hydro-lyase (EC 4.2.1.74), encoded by gnl_DSMZ_unitig_0_quiver_consensus_2001733_2003865 or gnl_DSMZ_unitig_0_quiver_consensus_2122759_2124903.
- NAD + 3alpha,7alpha,24-Trihydroxy-5beta-cholestanoyl-CoA <-> H+ + NADH + 3alpha,7alpha-Dihydroxy-5beta-24-oxocholestanoyl-CoA in the cytosol. 3alpha,7alpha,24-trihydroxy-5beta-cholestanoyl-CoA:NAD+ oxidoreductase (EC 1.1.1.35), encoded by gnl_DSMZ_unitig_0_quiver_consensus_2001733_2003865 or gnl_DSMZ_unitig_0_quiver_consensus_2122759_2124903.
- NAD + 3alpha,7alpha,12alpha,24-Tetrahydroxy-5beta-cholestanoyl-CoA <-> H+ + NADH + 3alpha,7alpha,12alpha-Trihydroxy-5beta-24-oxocholestanoyl-CoA in the cytosol. 3alpha,7alpha,12alpha,24-tetrahydroxy-5beta-cholestanoyl-CoA:NAD+ oxidoreductase (EC 1.1.1.35), encoded by gnl_DSMZ_unitig_0_quiver_consensus_2001733_2003865 or gnl_DSMZ_unitig_0_quiver_consensus_2122759_2124903.
- NAD + (24R,25R)-3alpha,7alpha,12alpha,24-Tetrahydroxy-5beta-cholestan-26- oyl-CoA <-> H+ + NADH + 3alpha,7alpha,12alpha-Trihydroxy-5beta-24-oxocholestanoyl-CoA in the cytosol. 3alpha,7alpha,12alpha,24-tetrahydroxy-5beta-cholestanoyl-CoA:NAD+ oxidoreductase (EC 1.1.1.35), encoded by gnl_DSMZ_unitig_0_quiver_consensus_2001733_2003865 or gnl_DSMZ_unitig_0_quiver_consensus_2122759_2124903.
- NAD + (Hydroxymethylphenyl)succinyl-CoA <-> H+ + NADH + Benzoylsuccinyl-CoA in the cytosol. (3S)-3-Hydroxyacyl-CoA:NAD+ oxidoreductase (EC 1.1.1.35), encoded by gnl_DSMZ_unitig_0_quiver_consensus_2001733_2003865 or gnl_DSMZ_unitig_0_quiver_consensus_2122759_2124903.
- H2O + cis-2-Methyl-5-isopropylhexa-2,5-dienoyl-CoA <-> 3-Hydroxy-2,6-dimethyl-5-methylene-heptanoyl-CoA in the cytosol. cis-2-Methyl-5-isopropylhexa-2,5-dienoyl-CoA hydro-lyase (EC 4.2.1.17), encoded by gnl_DSMZ_unitig_0_quiver_consensus_2001733_2003865 or gnl_DSMZ_unitig_0_quiver_consensus_2122759_2124903.
- H2O + trans-2-Methyl-5-isopropylhexa-2,5-dienoyl-CoA <-> 3-Hydroxy-2,6-dimethyl-5-methylene-heptanoyl-CoA in the cytosol. trans-2-Methyl-5-isopropylhexa-2,5-dienoyl-CoA hydro-lyase (EC 4.2.1.17), encoded by gnl_DSMZ_unitig_0_quiver_consensus_2001733_2003865 or gnl_DSMZ_unitig_0_quiver_consensus_2122759_2124903.
- H+ + NADH + 3-Oxoadipyl-CoA -> NAD + (3S)-3-Hydroxyadipyl-CoA in the cytosol. (S)-3-hydroxyacyl-CoA:NAD+ oxidoreductase (EC 1.1.1.35), encoded by gnl_DSMZ_unitig_0_quiver_consensus_2001733_2003865 or gnl_DSMZ_unitig_0_quiver_consensus_2122759_2124903.
- H2O + 5-Carboxy-2-pentenoyl-CoA <-> H+ + (3S)-3-Hydroxyadipyl-CoA in the cytosol. (3S)-3-hydroxyacyl-CoA hydro-lyase (EC 4.2.1.17), encoded by gnl_DSMZ_unitig_0_quiver_consensus_2001733_2003865 or gnl_DSMZ_unitig_0_quiver_consensus_2122759_2124903.
- NAD + (S)-3-Hydroxyacyl-CoA <-> H+ + NADH + 3-Oxoacyl-CoA in the cytosol. (3S)-3-Hydroxyacyl-CoA:NAD+ oxidoreductase (EC 1.1.1.35), encoded by gnl_DSMZ_unitig_0_quiver_consensus_2001733_2003865 or gnl_DSMZ_unitig_0_quiver_consensus_2122759_2124903.
- (S)-3-Hydroxyacyl-CoA <-> H2O + trans-2-Enoyl-CoA in the cytosol. (3S)-3-Hydroxyacyl-CoA hydro-lyase (EC 4.2.1.74), encoded by gnl_DSMZ_unitig_0_quiver_consensus_2001733_2003865 or gnl_DSMZ_unitig_0_quiver_consensus_2122759_2124903.
- (R)-3-Hydroxyacyl-CoA <-> H2O + cis-2,3-Dehydroacyl-CoA in the cytosol. (3R)-3-Hydroxyacyl-CoA hydro-lyase (EC 4.2.1.17), encoded by gnl_DSMZ_unitig_0_quiver_consensus_2001733_2003865 or gnl_DSMZ_unitig_0_quiver_consensus_2122759_2124903.
- H+ + NADH + 3-Oxotetradecanoyl-CoA -> NAD + (S)-3-Hydroxytetradecanoyl-CoA in the cytosol. (S)-3-Hydroxytetradecanoyl-CoA:NAD+ oxidoreductase (EC 1.1.1.35), encoded by gnl_DSMZ_unitig_0_quiver_consensus_2001733_2003865 or gnl_DSMZ_unitig_0_quiver_consensus_2122759_2124903.
- (S)-3-Hydroxytetradecanoyl-CoA <-> H2O + (2E)-Tetradecenoyl-CoA in the cytosol. (S)-3-Hydroxytetradecanoyl-CoA hydro-lyase (EC 4.2.1.74), encoded by gnl_DSMZ_unitig_0_quiver_consensus_2001733_2003865 or gnl_DSMZ_unitig_0_quiver_consensus_2122759_2124903.
- 3-Hydroxy-OPC8-CoA <-> H2O + trans-2-Enoyl-OPC8-CoA in the cytosol. rxn07679 (EC 4.2.1.74), encoded by gnl_DSMZ_unitig_0_quiver_consensus_2001733_2003865 or gnl_DSMZ_unitig_0_quiver_consensus_2122759_2124903.
- NAD + 3-Hydroxy-OPC8-CoA <-> H+ + NADH + 3-Oxo-OPC8-CoA in the cytosol. rxn07680 (EC 1.1.1.35), encoded by gnl_DSMZ_unitig_0_quiver_consensus_2001733_2003865 or gnl_DSMZ_unitig_0_quiver_consensus_2122759_2124903.
- 3-Hydroxy-OPC6-CoA <-> H2O + trans-2-Enoyl-OPC6-CoA in the cytosol. rxn07683 (EC 4.2.1.74), encoded by gnl_DSMZ_unitig_0_quiver_consensus_2001733_2003865 or gnl_DSMZ_unitig_0_quiver_consensus_2122759_2124903.
- NAD + 3-Hydroxy-OPC6-CoA <-> H+ + NADH + 3-Oxo-OPC6-CoA in the cytosol. rxn07684 (EC 1.1.1.35), encoded by gnl_DSMZ_unitig_0_quiver_consensus_2001733_2003865 or gnl_DSMZ_unitig_0_quiver_consensus_2122759_2124903.
- 3-Hydroxy-OPC4-CoA <-> H2O + trans-2-Enoyl-OPC4-CoA in the cytosol. rxn07687 (EC 4.2.1.74), encoded by gnl_DSMZ_unitig_0_quiver_consensus_2001733_2003865 or gnl_DSMZ_unitig_0_quiver_consensus_2122759_2124903.
- NAD + 3-Hydroxy-OPC4-CoA <-> H+ + NADH + 3-Oxo-OPC4-CoA in the cytosol. rxn07688 (EC 1.1.1.35), encoded by gnl_DSMZ_unitig_0_quiver_consensus_2001733_2003865 or gnl_DSMZ_unitig_0_quiver_consensus_2122759_2124903.
- H2O + (2E)-5-Methylhexa-2,4-dienoyl-CoA <-> 3-Hydroxy-5-methylhex-4-enoyl-CoA in the cytosol. 3-hydroxy-5-methylhex-4-enoyl-CoA hydro-lyase (EC 4.2.1.17), encoded by gnl_DSMZ_unitig_0_quiver_consensus_2001733_2003865 or gnl_DSMZ_unitig_0_quiver_consensus_2122759_2124903.
- NAD + 3-Hydroxy-5-methylhex-4-enoyl-CoA <-> H+ + NADH + 5-Methyl-3-oxo-4-hexenoyl-CoA in the cytosol. 3-hydroxy-5-methylhex-4-enoyl-CoA:NAD+ oxidoreductase (EC 1.1.1.35), encoded by gnl_DSMZ_unitig_0_quiver_consensus_2001733_2003865 or gnl_DSMZ_unitig_0_quiver_consensus_2122759_2124903.
- (S)-3-Hydroxyoctadecanoyl-CoA <-> H2O + (2E)-Octadecenoyl-CoA in the cytosol. 3-hydroxyacyl-CoA dehydratase (3-hydroxyoctadecanoyl-CoA) (EC 4.2.1.17), encoded by gnl_DSMZ_unitig_0_quiver_consensus_2001733_2003865 or gnl_DSMZ_unitig_0_quiver_consensus_2122759_2124903.
- NAD + (S)-3-Hydroxyoctadecanoyl-CoA -> H+ + NADH + 3-Oxostearoyl-CoA in the cytosol. 3-hydroxyacyl-CoA dehydrogenase (3-oxooctadecanoyl-CoA) (EC 1.1.1.35), encoded by gnl_DSMZ_unitig_0_quiver_consensus_2001733_2003865 or gnl_DSMZ_unitig_0_quiver_consensus_2122759_2124903.
- H2O + H+ + Methacrylyl-CoA <-> 3-Hydroxyisobutyryl-CoA in the cytosol. Enoyl-CoA hydratase (EC 4.2.1.17), encoded by gnl_DSMZ_unitig_0_quiver_consensus_2001733_2003865 or gnl_DSMZ_unitig_0_quiver_consensus_2122759_2124903.
- NAD + (2R)-3-hydroxy-2-methylpropanoate <-> H+ + NADH + (2S)-2-methyl-3-oxopropanoate in the cytosol. 3-Hydroxy-2-methylpropanoate:NAD+ oxidoreductase (EC 1.1.1.35), encoded by gnl_DSMZ_unitig_0_quiver_consensus_2001733_2003865 or gnl_DSMZ_unitig_0_quiver_consensus_2122759_2124903 or gnl_DSMZ_unitig_0_quiver_consensus_841034_841906.

Genes: gnl_DSMZ_unitig_0_quiver_consensus_1891498_1892661, gnl_DSMZ_unitig_0_quiver_consensus_1892664_1893524, gnl_DSMZ_unitig_0_quiver_consensus_3199167_3200423, gnl_DSMZ_unitig_0_quiver_consensus_2001733_2003865, gnl_DSMZ_unitig_0_quiver_consensus_2122759_2124903, gnl_DSMZ_unitig_0_quiver_consensus_2864392_2865180, gnl_DSMZ_unitig_0_quiver_consensus_841034_841906